A KEGG organism pathway
Organism: Canis lupus dingo (dingo) (Eukaryotes > Animals > Mammals > Carnivora)
Derived from the reference map by orthology, which does not show that the pathway is active here.

Interactions and regulation (reference wiring, genes placed by orthology):
- NOS1 is linked to GUCY1A1/GUCY1A2/GUCY1B1 and HRAS/KRAS/NRAS via Nitric oxide.
- HRAS/KRAS/NRAS activates BRAF/RAF1/ARAF.
- BRAF/RAF1/ARAF activates MAP2K1/MAP2K2.
- MAP2K1/MAP2K2 activates MAPK3/MAPK1/112669083 [ERK].
- MAPK3/MAPK1/112669083 [ERK] activates PLA2G4A group (PLA2G4A, PLA2G4F, PLA2G4D, PLA2G4E, PLA2G4B).
- PLA2G4A group is linked to PRKCA/PRKCB/PRKCG via Arachidonate.
- PRKCA/PRKCB/PRKCG is linked to CACNA1A via Calcium cation.
- CACNA1A is linked to Calcium cation via PRKCA/PRKCB/PRKCG.
- GUCY1A1/GUCY1A2/GUCY1B1 is linked to PRKG1/PRKG2 via 3',5'-Cyclic GMP.
- PRKG1/PRKG2 activates PPP1R17.
- PPP1R17 inhibits PPP2R1A group (PPP2R1A, PPP2R1B, PPP2CB, PPP2CA).
- PPP2R1A group inhibits MAP2K1/MAP2K2, MAPK3/MAPK1/112669083 [ERK] and PRKCA/PRKCB/PRKCG.
- GRID2 is linked to L-Glutamate (relation type not given).
- GRM1 is linked to L-Glutamate (relation type not given).
- GRM1 activates GNA12 group (GNA12, GNAO1, GNAZ, GNAI3, GNAI1, GNAI2, GNAS, GNA13, 112674186 [GNAS]) and GNA11/112644686 [GNAQ].
- GNA11/112644686 [GNAQ] activates PLCB3 group (PLCB3, PLCB4, PLCB1, PLCB2).
- PLCB3 group is linked to PRKCA/PRKCB/PRKCG via Diacylglycerol.
- PLCB3 group is linked to ITPR1/ITPR2/ITPR3 via D-myo-Inositol 1,4,5-trisphosphate.
- GNA12 group activates PLA2G4A group.
- GRIA1/GRIA2/GRIA3 is linked to L-Glutamate (relation type not given).
- GRIA1/GRIA2/GRIA3 activates LYN.
- LYN activates PRKCA/PRKCB/PRKCG.
- RYR1 is linked to Calcium cation and CACNA1A via PRKCA/PRKCB/PRKCG.
- CRH activates CRHR1.
- CRHR1 activates GNA12 group.
- IGF1 activates IGF1R.
- IGF1R activates GNA12 group.

Genes:
- PRKCA (112652873): protein kinase C alpha type isoform X1 [K02677; EC 2.7.11.13]
- HRAS (112663536): GTPase HRas isoform X1 [K02833]
- PPP2R1A (112643382): serine/threonine-protein phosphatase 2A 65 kDa regulatory subunit A alpha isoform isoform X1 [K03456]
- PPP2R1B (112671356): serine/threonine-protein phosphatase 2A 65 kDa regulatory subunit A beta isoform isoform X1 [K03456]
- CACNA1A (112666862): voltage-dependent P/Q-type calcium channel subunit alpha-1A [K04344]
- GNA12 (112640210): guanine nucleotide-binding protein subunit alpha-12 isoform X1 [K04346]
- BRAF (112650991): serine/threonine-protein kinase B-raf isoform X5 [K04365; EC 2.7.11.1]
- RAF1 (112661394): RAF proto-oncogene serine/threonine-protein kinase isoform X1 [K04366; EC 2.7.11.1]
- MAP2K1 (112675721): dual specificity mitogen-activated protein kinase kinase 1 [K04368; EC 2.7.12.2]
- MAP2K2 (112666294): dual specificity mitogen-activated protein kinase kinase 2 isoform X1 [K04369; EC 2.7.12.2]
- MAPK3 (112640050): mitogen-activated protein kinase 3 isoform X1 [K04371; EC 2.7.11.24]
- 112669083: mitogen-activated protein kinase 3-like [K04371; EC 2.7.11.24]
- MAPK1 (112677029): mitogen-activated protein kinase 1 [K04371; EC 2.7.11.24]
- PPP2CB (112643039): serine/threonine-protein phosphatase 2A catalytic subunit beta isoform [K04382; EC 3.1.3.16]
- PPP2CA (112649885): serine/threonine-protein phosphatase 2A catalytic subunit alpha isoform [K04382; EC 3.1.3.16]
- GNAO1 (112660150): guanine nucleotide-binding protein G(o) subunit alpha [K04534]
- GNAZ (112676904): guanine nucleotide-binding protein G(z) subunit alpha [K04535]
- CRHR1 (112652949): corticotropin releasing hormone receptor 1 [K04578]
- GRM1 (112644259): metabotropic glutamate receptor 1 [K04603]
- GNAI3 (112640707): guanine nucleotide-binding protein G(i) subunit alpha-3 isoform X1 [K04630]
- GNAI1 (112661326): guanine nucleotide-binding protein G(i) subunit alpha-1 [K04630]
- GNAI2 (112665815): guanine nucleotide-binding protein G(i) subunit alpha-2 [K04630]
- GNAS (112674185): guanine nucleotide-binding protein G(s) subunit alpha isoforms XLas isoform X1 [K04632]
- 112674186: neuroendocrine secretory protein 55 [K04632]
- 112644686: guanine nucleotide-binding protein G(q) subunit alpha isoform X2 [K04634]
- GNA11 (112666259): guanine nucleotide-binding protein subunit alpha-11 [K04635]
- GNA13 (112652903): guanine nucleotide-binding protein subunit alpha-13 [K04639]
- ITPR1 (112662581): inositol 1,4,5-trisphosphate receptor type 1 isoform X1 [K04958]
- ITPR2 (112665544): inositol 1,4,5-trisphosphate receptor type 2 isoform X1 [K04959]
- ITPR3 (112641421): inositol 1,4,5-trisphosphate receptor type 3 isoform X3 [K04960]
- RYR1 (112645518): LOW QUALITY PROTEIN: ryanodine receptor 1 [K04961]
- IGF1R (112653816): insulin-like growth factor 1 receptor isoform X1 [K05087; EC 2.7.10.1]
- GRIA1 (112651162): glutamate receptor 1 isoform X2 [K05197]
- GRIA2 (112654419): glutamate receptor 2 isoform X1 [K05198]
- GRIA3 (112649055): glutamate receptor 3 isoform X1 [K05199]
- GRID2 (112645287): glutamate receptor ionotropic, delta-2 isoform X1 [K05207]
- CRH (125752089): corticotropin-releasing hormone [K05256]
- IGF1 (112654388): insulin-like growth factor I isoform X2 [K05459]
- LYN (112678466): tyrosine-protein kinase Lyn isoform X1 [K05854; EC 2.7.10.2]
- PLCB3 (112659377): 1-phosphatidylinositol 4,5-bisphosphate phosphodiesterase beta-3 isoform X1 [K05858; EC 3.1.4.11]
- PLCB4 (112673608): 1-phosphatidylinositol 4,5-bisphosphate phosphodiesterase beta-4 isoform X2 [K05858; EC 3.1.4.11]
- PLCB1 (112673609): 1-phosphatidylinositol 4,5-bisphosphate phosphodiesterase beta-1 isoform X1 [K05858; EC 3.1.4.11]
- PLCB2 (112676127): 1-phosphatidylinositol 4,5-bisphosphate phosphodiesterase beta-2 isoform X5 [K05858; EC 3.1.4.11]
- PRKG1 (112656199): cGMP-dependent protein kinase 1 isoform X1 [K07376; EC 2.7.11.12]
- KRAS (112665533): GTPase KRas isoform X1 [K07827]
- NRAS (112664166): GTPase NRas [K07828]
- PPP1R17 (112670680): protein phosphatase 1 regulatory subunit 17 [K08067]
- ARAF (112673245): serine/threonine-protein kinase A-Raf [K08845; EC 2.7.11.1]
- GUCY1A1 (112654365): guanylate cyclase soluble subunit alpha-1 [K12318; EC 4.6.1.2]
- GUCY1A2 (112671416): guanylate cyclase soluble subunit alpha-2 isoform X1 [K12318; EC 4.6.1.2]
- GUCY1B1 (112654439): guanylate cyclase soluble subunit beta-1 [K12319; EC 4.6.1.2]
- NOS1 (112676630): nitric oxide synthase, brain isoform X1 [K13240; EC 1.14.13.39]
- PLA2G4A (112648524): cytosolic phospholipase A2 isoform X1 [K16342; EC 3.1.1.4]
- PLA2G4F (112676070): cytosolic phospholipase A2 zeta [K16342; EC 3.1.1.4]
- PLA2G4D (112676071): cytosolic phospholipase A2 delta [K16342; EC 3.1.1.4]
- PLA2G4E (112676072): cytosolic phospholipase A2 epsilon isoform X1 [K16342; EC 3.1.1.4]
- PLA2G4B (112676074): cytosolic phospholipase A2 beta isoform X1 [K16342; EC 3.1.1.4]
- PRKG2 (112646510): cGMP-dependent protein kinase 2 isoform X1 [K19477; EC 2.7.11.12]
- PRKCB (112640230): protein kinase C beta type isoform X1 [K19662; EC 2.7.11.13]
- PRKCG (112645036): protein kinase C gamma type [K19663; EC 2.7.11.13]

This pathway is Long-term depression - Canis lupus dingo (dingo).
KEGG pathway clud04730
Class: Organismal Systems > Nervous system

Cerebellar long-term depression (LTD), thought to be a molecular and cellular basis for cerebellar learning, is a process involving a decrease in the synaptic strength between parallel fiber (PF) and Purkinje cells (PCs) induced by the conjunctive activation of PFs and climbing fiber (CF). Multiple signal transduction pathways have been shown to be involved in this process. Activation of PFs terminating on spines in dendritic branchlets leads to glutamate release and activation of both AMPA and mGluRs. Activation of CFs, which make multiple synaptic contacts on proximal dendrites, also via AMPA receptors, opens voltage-gated calcium channels (VGCCs) and causes a generalized influx of calcium. These cellular signals, generated from two different synaptic origins, trigger a cascade of events culminating in a phosphorylation-dependent, long-term reduction in AMPA receptor sensitivity at the PF-PC synapse. This may take place either through receptor internalization and/or through receptor desensitization.
